EMBL GEMs Ureaplasma parvum serovar 3 str ATCC 27815: Reactions with no subsystem
Organism: Ureaplasma parvum serovar 3 str ATCC 27815
7 reactions and 1 gene.

reaction | equation | compartment | EC | gene rule | PMID
ALAD_syn: L-alanine dehydrogenase | H+ + NADH + Ammonium + Pyruvate → L-Alanine + H2O + NAD+ | cytosol | 1.4.1.1 | - | -
Growth: Biomass reaction | 0.000215957 10-Formyltetrahydrofolate + 0.497466 L-Alanine + 0.000215957 S-Adenosyl-L-methionine + 0.286451 L-Arginine + 0.233442 L-Asparagine + 0.233442 L-Aspartate + 52.4155 ATP + 0.00504062 Calcium + 0.00504062 Chloride + 0.000557809 CoA + 9.68419e-05 Co2+ + 0.129292 CTP + 0.000686609 Cu2+ + 0.0886878 L-Cysteine + 0.0253397 DATP + 0.0261638 DCTP + 0.0261638 DGTP + 0.0253397 DTTP + 0.000215957 FAD + 0.00650293 Fe2+ + 0.00756142 Fe3+ + 0.254849 L-Glutamine + 0.254849 L-Glutamate + 0.59329 Glycine + 0.208303 GTP + 47.0666 H2O + 0.0917461 L-Histidine + 0.281354 L-Isoleucine + 0.189029 Potassium + 0.436303 L-Leucine + 0.332324 L-Lysine + 0.148832 L-Methionine + 0.00840103 Magnesium + 0.000215957 5,10-Methylenetetrahydrofolate + 0.000669178 Mn2+ + 9.68419e-05 Menaquinol 8 + 0.00177318 NAD+ + 0.000432883 NADP+ + 0.179414 L-Phenylalanine + 0.214074 L-Proline + 0.000215957 Pyridoxal 5'-phosphate + 0.000215957 Riboflavin + 0.208977 L-Serine + 0.004201 Sulfate + 0.000215957 5,6,7,8-Tetrahydrofolate + 0.000215957 Thiamine diphosphate + 0.245675 L-Threonine + 0.0550478 L-Tryptophan + 0.133541 L-Tyrosine + 0.0968419 Undecaprenyl-diphospho-N-acetylmuramoyl-(N-acetylglucosamine)-L-ala-D-glu-meso-2,6-diaminopimeloyl-D-ala-D-ala + 0.139553 UTP + 0.409798 L-Valine + 0.000330231 Zinc → 52.2462 ADP + 52.2462 H+ + 52.242 Phosphate + 0.749462 Diphosphate | cytosol | - | - | -
HMGCOASi: Hydroxymethylglutaryl CoA synthase (ir) | Acetoacetyl-CoA + Acetyl-CoA + H2O → CoA + H+ + Hydroxymethylglutaryl CoA | cytosol | 2.3.3.10 | - | -
HMGCOARi: Hydroxymethylglutaryl CoA reductase (ir) | 2 H+ + 2 NADPH + Hydroxymethylglutaryl CoA → CoA + 2 NADP+ + R Mevalonate | cytosol | 1.1.1.34 | - | -
NOX: NADH oxidase | H+ + NADH + O2 → Hydrogen peroxide + NAD+ | cytosol | 1.6.3.3 | - | -
PGM_1: Phosphoglycerate mutase | 3-Phospho-D-glycerate ⇌ D-Glycerate 2-phosphate | cytosol | 5.4.2.12 | WP_006688824.1 | -
PPTHpp: Phosphonate hydrogenase (periplasm) | H2O + Phosphonate → H2 + Phosphate | periplasm | - | - | -